Butanoate metabolism - Neisseria meningitidis 053442 (serogroup C)
KEGG pathway nmn00650
Organism: Neisseria meningitidis 053442 (serogroup C) (Prokaryotes > Bacteria > Betaproteobacteria > Neisseria)
The steps and any description are KEGG's general ones. This genome's genes are matched to them by orthology.
Class: Metabolism > Carbohydrate metabolism

[Reactions]
  Succinate semialdehyde => Succinate. Succinate semialdehyde + NAD+ + H2O <=> Succinate + NADH + H+ (R00713, EC 1.2.1.16, 1.2.1.24). Catalysed by succinate-semialdehyde dehydrogenase / glutarate-semialdehyde dehydrogenase: gabD (NMCC_1399); succinate-semialdehyde dehydrogenase: NMCC_1264.
  Succinate semialdehyde => Succinate. Succinate semialdehyde + NADP+ + H2O <=> Succinate + NADPH + H+ (R00714, EC 1.2.1.16, 1.2.1.79). Catalysed by succinate-semialdehyde dehydrogenase / glutarate-semialdehyde dehydrogenase: gabD; succinate-semialdehyde dehydrogenase: NMCC_1264.
  Propan-2-ol <=> Acetone. Propan-2-ol + NAD+ <=> Acetone + NADH + H+ (R10703, EC 1.1.1.-). Catalysed by alcohol dehydrogenase: NMCC_1310.
  Succinate <=> Fumarate. Quinone + Succinate <=> Hydroquinone + Fumarate (R02164, EC 1.3.5.1). Catalysed by succinate dehydrogenase flavoprotein subunit: sdhA (NMCC_0894); succinate dehydrogenase iron-sulfur subunit: sdhB (NMCC_0895); succinate dehydrogenase cytochrome b subunit: sdhC (NMCC_0892); succinate dehydrogenase membrane anchor subunit: sdhD (NMCC_0893).
  Pyruvate => (S)-2-Acetolactate. (S)-2-Acetolactate + CO2 <=> 2 Pyruvate (R00226, EC 2.2.1.6). Catalysed by acetolactate synthase I/II/III large subunit: ilvI (NMCC_1480); acetolactate synthase I/III small subunit: ilvH (NMCC_1479).
  (R)-Acetoin <=> (R,R)-Butane-2,3-diol. (R,R)-Butane-2,3-diol + NAD+ <=> (R)-Acetoin + NADH + H+ (R02946, EC 1.1.1.4). Catalysed by (R,R)-butanediol dehydrogenase / meso-butanediol dehydrogenase / diacetyl reductase: NMCC_0550.
  Diacetyl => (R)-Acetoin. (R)-Acetoin + NAD+ <=> Diacetyl + NADH + H+ (R02855, EC 1.1.1.303). Catalysed by (R,R)-butanediol dehydrogenase / meso-butanediol dehydrogenase / diacetyl reductase: NMCC_0550.
  meso-2,3-Butanediol <=> (S)-Acetoin. meso-2,3-Butanediol + NAD+ <=> (S)-Acetoin + NADH + H+ (R10504, EC 1.1.1.-). Catalysed by (R,R)-butanediol dehydrogenase / meso-butanediol dehydrogenase / diacetyl reductase: NMCC_0550.

[Compounds on the reference map, across all species]
Pyruvate; Acetyl-CoA; L-Glutamate; 2-Oxoglutarate; Succinate; Succinyl-CoA; Fumarate; Methanol; Butanoyl-CoA; Acetoacetate; Acetone; Succinate semialdehyde; Butanoic acid; Acetoacetyl-CoA; 4-Aminobutanoate; (S)-3-Hydroxy-3-methylglutaryl-CoA; (R)-Malate; Diacetyl; (R)-Acetoin; Crotonoyl-CoA; 4-Hydroxybutanoic acid; (R)-3-Hydroxybutanoate; (S)-3-Hydroxybutanoyl-CoA; Maleic acid; Butanal; (S)-Acetoin; Propan-2-ol; Vinylacetyl-CoA; Glutaconyl-1-CoA; Butanoylphosphate; 2-Hydroxyglutarate; (R,R)-Butane-2,3-diol; (S,S)-Butane-2,3-diol; 2-Hydroxyglutaryl-CoA; (R)-3-Hydroxybutanoyl-CoA; (R)-3-((R)-3-Hydroxybutanoyloxy)butanoate; (S)-2-Acetolactate; 1-Butanol; Poly-beta-hydroxybutyrate; 3-Butynoate; 3-Butyn-1-al; 3-Butyn-1-ol; 4-Hydroxybutyryl-CoA; Methyl acetate; meso-2,3-Butanediol; Propane; Butane

[Related pathways]
  Glycolysis / Gluconeogenesis; Citrate cycle (TCA cycle); Alanine, aspartate and glutamate metabolism; Arginine and proline metabolism; Pyruvate metabolism; Vitamin B6 metabolism
